P1_C1 (Mvgnu/glyclact): Vitamin B12 and protoheme metabolism
Organism: an organism or community that the file does not name
3 reactions and 1 gene.
The model file names no subsystems; reactions are grouped by the subsystem or pathway that their identifiers have in BiGG, VMH, KEGG or MetaCyc, so a group may be only a fragment of its pathway.

- Adenosyl cobinamide + GTP <-> Adenosyl cobinamide phosphate + GDP + H+ in the cytosol. GDOCBIK, no gene assigned.
- S-Adenosyl-L-methionine + 7 H+ + Uroporphyrinogen III -> S-Adenosyl-L-homocysteine + Precorrin-1 in the cytosol. SAMU3, encoded by PJILOCCA_00841.
- S-Adenosyl-L-methionine + Precorrin-1 -> S-Adenosyl-L-homocysteine + Dihydrosirohydrochlorin + 8 H+ in the cytosol. ALMPC, encoded by PJILOCCA_00841.